filtered-Reactions.tbl (DriesClose/Validation-PaRMMoSaHN): folate transformations I
Organism: an organism or community that the file does not name
9 reactions and 5 genes.

- NADP + 5-10-Methylenetetrahydrofolate ⇌ NADPH + 5-10-Methenyltetrahydrofolate in the cytosol. 5,10-methylenetetrahydrofolate:NADP+ oxidoreductase (EC 1.5.1.5), encoded by BCPNCO_10700.
- H2O + 5-10-Methenyltetrahydrofolate ⇌ H+ + 10-Formyltetrahydrofolate in the cytosol. 5,10-Methenyltetrahydrofolate 5-hydrolase(decyclizing) (EC 3.5.4.9), encoded by BCPNCO_10700.
- H+ + NADPH + 5-10-Methylenetetrahydrofolate → NADP + 5-Methyltetrahydrofolate in the cytosol. 5-methyltetrahydrofolate:NADP+ oxidoreductase (EC 1.5.1.20, 1.1.1.171), encoded by BCPNCO_01680.
- Homocysteine + 5-Methyltetrahydrofolate → L-Methionine + Tetrahydrofolate in the cytosol. 5-Methyltetrahydrofolate:L-homocysteine S-methyltransferase (EC 2.1.1.13), encoded by BCPNCO_03130.
- ATP + Formate + Tetrahydrofolate → Phosphate + ADP + 10-Formyltetrahydrofolate in the cytosol. Formate:tetrahydrofolate ligase (ADP-forming) (EC 6.3.4.3), encoded by BCPNCO_16350.
- H2O + Glycine + 5-10-Methylenetetrahydrofolate ⇌ L-Serine + Tetrahydrofolate in the cytosol. 5,10-Methylenetetrahydrofolate:glycine hydroxymethyltransferase (EC 2.1.2.1), encoded by BCPNCO_11595.
- L-Serine + H4MPT → H2O + Glycine + 5,10-Methylenetetrahydromethanopterin in the cytosol. 5,10-methylenetetrahydromethanopterin:glycine hydroxymethyltransferase (EC 2.1.2.1), encoded by BCPNCO_11595.
- H+ + NADH + 5-10-Methylenetetrahydrofolate → NAD + 5-Methyltetrahydrofolate in the cytosol. 5-methyltetrahydrofolate:NAD+ oxidoreductase (EC 1.5.1.20, 1.1.1.171), encoded by BCPNCO_01680.
- Selenohomocysteine + 5-Methyltetrahydropteroyltri-L-glutamate ⇌ Selenomethionine + Tetrahydropteroyltri-L-glutamate in the cytosol. 5-methyltetrahydropteroyltri-L-glutamate:L-selenohomocysteine Se-methyltransferase (EC 2.1.1.13), encoded by BCPNCO_03130.

Genes: BCPNCO_16350, BCPNCO_11595, BCPNCO_03130, BCPNCO_10700, BCPNCO_01680